AGORA2 Salmonella enterica subsp enterica serovar Enteritidis str CDC 2010K 0956: Valine, leucine, and isoleucine metabolism
Organism: Salmonella enterica subsp enterica serovar Enteritidis str CDC 2010K 0956
31 reactions and 33 genes.

- 2 isobutyryl-CoA(4-) + O2 => 2 2-Methylprop-2-enoyl-CoA + 2 Water in the cytosol. acyl-CoA dehydrogenase (Isobutiryl-CoA) (EC 1.3.8.1), encoded by SEEE0956_RS42400.
- Flavin adenine dinucleotide oxidized + isobutyryl-CoA(4-) <=> 2-Methylprop-2-enoyl-CoA + Flavin adenine dinucleotide reduced in the cytosol. 2-Methylpropanoyl-coa[c]:(acceptor) 2,3-oxidoreductase (EC 1.3.8.1, 1.3.8.7, 1.3.99.12), encoded by SEEE0956_RS35050.
- (R)-2,3-Dihydroxy-3-methylbutanoate => 3-methyl-2-oxobutanoate + Water in the cytosol. dihydroxy-acid dehydratase (2,3-dihydroxy-3-methylbutanoate) (EC 4.2.1.9), encoded by 886723.3.114.peg or 886723.3.2661.peg.
- 3-Carboxy-3-hydroxy-4-methylpentanoate + Coenzyme A + proton <=> 3-methyl-2-oxobutanoate + Acetyl-CoA + Water in the cytosol. 3-methyl-2-oxobutanoate synthase (EC 2.3.3.13, 4.1.3.12), encoded by 886723.3.4694.peg.
- 2-Oxoglutarate + L-valine <=> 3-methyl-2-oxobutanoate + L-glutamate in the cytosol. Valine Transaminase (EC 2.6.1.42, 2.6.1.6), encoded by 886723.3.113_18.peg.
- Pyruvate + L-valine <=> 3-methyl-2-oxobutanoate + L-alanine in the cytosol. Valine-pyruvate aminotransferase, reversible (EC 2.6.1.66), encoded by 886723.3.217.peg.
- 2-Oxoglutarate + L-isoleucine <=> 3-methyl-2-oxopentanoate + L-glutamate in the cytosol. Isoleucine Transaminase (EC 2.6.1.42), encoded by 886723.3.113_18.peg.
- 3-methyl-2-oxopentanoate + Coenzyme A + Nicotinamide adenine dinucleotide => 2-methylbutanoyl-CoA(4-) + Carbon dioxide + Nicotinamide adenine dinucleotide - reduced in the cytosol. 2-oxoisovalerate dehydrogenase (acylating; 3-methyl-2-oxopentanoate) (EC 1.2.1.25), no gene assigned.
- 2-methylbutanoyl-CoA(4-) + Flavin adenine dinucleotide oxidized <=> 2-methylcrotonoyl-CoA(4-) + Flavin adenine dinucleotide reduced in the cytosol. (S)-2-methylbutanoyl-coa[c]:acceptor 2,3-oxidoreductase (EC 1.3.8.1, 1.3.8.7, 1.3.99.12), encoded by SEEE0956_RS35050.
- 2 2-methylbutanoyl-CoA(4-) + O2 => 2 2-methylcrotonoyl-CoA(4-) + 2 Water in the cytosol. (S)-2-methylbutanoyl-CoA:oxygen 2,3-oxidoreductase (EC 1.3.8.1), encoded by SEEE0956_RS42400.
- 2-Oxoglutarate + L-leucine <=> 4-methyl-2-oxopentanoate + L-glutamate in the cytosol. Leucine Transaminase (EC 2.6.1.42, 2.6.1.6, 2.6.1.67), encoded by 886723.3.113_18.peg.
- 4-methyl-2-oxopentanoate + Coenzyme A + Nicotinamide adenine dinucleotide <=> Carbon dioxide + Isovaleryl-CoA + Nicotinamide adenine dinucleotide - reduced in the cytosol. 2-oxoisovalerate dehydrogenase (acylating; 4-methyl-2-oxopentaoate) (EC 1.2.1.25), no gene assigned.
- 3-hydroxy-2-methylpropanoate + Nicotinamide adenine dinucleotide => 2-methyl-3-oxopropanoate + proton + Nicotinamide adenine dinucleotide - reduced in the cytosol. 3 hydroxyisobutyrate dehydrogenase (EC 1.1.1.31), encoded by SEEE0956_RS37280 or SEEE0956_RS26090.
- D-erythro-3-Methylmalate + Nicotinamide adenine dinucleotide => 2-Oxobutanoate + Carbon dioxide + Nicotinamide adenine dinucleotide - reduced in the cytosol. (2R,3S)-3-methylmalate:NAD+ oxidoreductase, encoded by 886723.3.4695.peg.
- 2-Oxobutanoate + Hydroxy ethyl Thiamin diphosphate <=> (S)-2-Aceto-2-hydroxybutanoate + Thiamine diphosphate in the cytosol. (S)-2-Aceto-2-hydroxybutanoate pyruvate-lyase (carboxylating) (EC 2.2.1.6), encoded by 886723.3.111_6.peg or 886723.3.112_7.peg or 886723.3.2589_7.peg or 886723.3.2590_6.peg or 886723.3.4691_7.peg or 886723.3.4692_6.peg.
- (S)-2-Aceto-2-hydroxybutanoate <=> (R)-3-Hydroxy-3-methyl-2-oxopentanoate in the cytosol. (S)-2-Aceto-2-hydroxybutanoate isomerase (EC 1.1.1.86, 5.4.99.3), encoded by SEEE0956_RS24810.
- (R)-2,3-Dihydroxy-3-methylpentanoate + Nicotinamide adenine dinucleotide phosphate <=> (R)-3-Hydroxy-3-methyl-2-oxopentanoate + proton + Nicotinamide adenine dinucleotide phosphate - reduced in the cytosol. (R)-2,3-Dihydroxy-3-methylpentanoate:NADP+ oxidoreductase (EC 1.1.1.86), encoded by SEEE0956_RS24810.
- (S)-2-Aceto-2-hydroxybutanoate + proton + Nicotinamide adenine dinucleotide phosphate - reduced <=> (R)-2,3-Dihydroxy-3-methylpentanoate + Nicotinamide adenine dinucleotide phosphate in the cytosol. ketol-acid reductoisomerase (2-Acetolactate) (EC 1.1.1.86), encoded by 886723.3.119.peg.
- (R)-2,3-Dihydroxy-3-methylpentanoate => 3-methyl-2-oxopentanoate + Water in the cytosol. Dihydroxy-acid dehydratase (2,3-dihydroxy-3-methylpentanoate) (EC 4.2.1.9), encoded by 886723.3.114.peg or 886723.3.2661.peg.
- proton + Pyruvate + Thiamine diphosphate => Carbon dioxide + Hydroxy ethyl Thiamin diphosphate in the cytosol. pyruvatethiamin diphosphate acetaldehydetransferase (EC 2.2.1.6), encoded by SEEE0956_RS26200 or ((SEEE0956_RS46130 or SEEE0956_RS24770 or SEEE0956_RS36420) and (SEEE0956_RS46125 or SEEE0956_RS36415 or SEEE0956_RS24775)) or SEEE0956_RS45940.
- (S)-2-Acetolactate + Thiamine diphosphate <=> Hydroxy ethyl Thiamin diphosphate + Pyruvate in the cytosol. 2-Acetolactate pyruvate-lyase (carboxylating) (EC 2.2.1.6), encoded by 886723.3.111_6.peg or 886723.3.112_7.peg or 886723.3.2589_7.peg or 886723.3.2590_6.peg or 886723.3.4691_7.peg or 886723.3.4692_6.peg.
- S-Acetyldihydrolipoamide + Thiamine diphosphate => Hydroxy ethyl Thiamin diphosphate + lipoamide in the cytosol. Lipoamide synthase (EC 1.2.4.1), encoded by SEEE0956_RS45940.
- 3-Carboxy-2-hydroxy-4-methylpentanoate + Nicotinamide adenine dinucleotide <=> 3-Carboxy-4-methyl-2-oxopentanoate + proton + Nicotinamide adenine dinucleotide - reduced in the cytosol. 3-isopropylmalate dehydrogenase (EC 1.1.1.85), encoded by 886723.3.4695.peg.
- 3-Carboxy-4-methyl-2-oxopentanoate + proton => 4-methyl-2-oxopentanoate + Carbon dioxide in the cytosol. 2-Oxo-4-methyl-3-carboxypentanoate decarboxylation (EC 1.1.1.85), no gene assigned.
- 3-Carboxy-2-hydroxy-4-methylpentanoate <=> 2-Isopropylmaleate + Water in the cytosol. 3-isopropylmalate dehydratase (EC 4.2.1.33), encoded by 886723.3.3922_15.peg or 886723.3.3923_16.peg or 886723.3.4696_15.peg or 886723.3.4697_16.peg.
- 2-Isopropylmaleate + Water <=> 3-Carboxy-3-hydroxy-4-methylpentanoate in the cytosol. 2-isopropylmalate hydratase (EC 4.2.1.33), encoded by 886723.3.3922_15.peg or 886723.3.3923_16.peg or 886723.3.4696_15.peg or 886723.3.4697_16.peg.
- (R)-2,3-Dihydroxy-3-methylbutanoate + Nicotinamide adenine dinucleotide phosphate <=> (S)-2-Acetolactate + proton + Nicotinamide adenine dinucleotide phosphate - reduced in the cytosol. ketol-acid reductoisomerase (2,3-dihydroxy-3-methylbutanoate) (EC 1.1.1.86), encoded by 886723.3.119.peg.
- (S)-2-Acetolactate <=> 2-Oxo-3-hydroxyisovalerate in the cytosol. (S)-2-Acetolactate isomerase (EC 5.4.99.3, 1.1.1.86), encoded by 886723.3.119.peg.
- (R)-2,3-Dihydroxy-3-methylbutanoate + Nicotinamide adenine dinucleotide phosphate <=> 2-Oxo-3-hydroxyisovalerate + proton + Nicotinamide adenine dinucleotide phosphate - reduced in the cytosol. ketol-acid reductoisomerase (2,3-dihydroxy-3-methylbutanoate) (EC 1.1.1.86), encoded by 886723.3.119.peg.
- 2-methylacetoacetyl-CoA(4-) + Coenzyme A => Acetyl-CoA + Propanoyl-CoA in the cytosol. 2-Methylacetyl-CoA thiolase (EC 2.3.1.16), encoded by SEEE0956_RS37275 or SEEE0956_RS26095.
- Coenzyme A + Nicotinamide adenine dinucleotide + Propanal => proton + Nicotinamide adenine dinucleotide - reduced + Propanoyl-CoA in the cytosol. methylmalonate-semialdehyde dehydrogenase (propanol) (EC 1.2.1.27), encoded by SEEE0956_RS35655.